One subsystem of AUG15_reduced_model_CF_ZeLa_P4_Bio144 (LewisLabUCSD/iCHO3K), a genome-scale metabolic model of an organism or community that the file does not name: 3 reactions and 3 genes.

reaction | equation | compartment | EC | gene rule | PMID
D-Alanine transport to perixosome | d-alanine [cytosol] → d-alanine [peroxisome] | several | - | - | -
D-Alanine Oxidase (x) | h2o + o2 + d-alanine → pyruvate + hydrogen peroxide + ammonium | peroxisome | 1.4.3.19, 1.4.3.3 | Dao | -
pyruvate peroxisomal transport via proton symport | H+ [cytosol] + pyruvate [cytosol] ⇌ pyruvate [peroxisome] + H+ [peroxisome] | several | - | Slc16a1 or Slc16a7 | -

Subsystem: D-ALANINE METABOLISM